ecoli (jotech/gapseq): 3-chlorocatechol degradation I (ortho)
Organism: an organism or community that the file does not name
13 reactions and 9 genes.

reaction | equation | compartment | EC | gene rule | PMID
rxn02747_c0: 4-Carboxymethylenebut-2-en-4-olide lactonohydrolase | H2O + 4-Carboxymethylenebut-2-en-4-olide => H+ + Maleylacetate | cytosol | 3.1.1.45 | YP_026268.1 | -
rxn02141_c0: 3-oxoadipate:NAD+ oxidoreductase | H+ + NADH + Maleylacetate => NAD + 3-Oxoadipate | cytosol | 1.3.1.32 | NP_414846.1 or NP_415816.1 or NP_415903.4 or NP_415933.1 or NP_415961.1 or NP_416042.2 or NP_417147.1 or NP_418045.4 | -
rxn02142_c0: 3-oxoadipate:NADP+ oxidoreductase | H+ + NADPH + Maleylacetate => NADP + 3-Oxoadipate | cytosol | 1.3.1.32 | NP_414846.1 or NP_415816.1 or NP_415903.4 or NP_415933.1 or NP_415961.1 or NP_416042.2 or NP_417147.1 or NP_418045.4 | -
rxn07908_c0: 5-fluoromuconolactone lactonohydrolase | H2O + 5-Fluoromuconolactone <=> 2 H+ + Maleylacetate + F- | cytosol | 3.1.1.45 | YP_026268.1 | -
rxn07909_c0: 4-fluoromuconolactone lactonohydrolase | H2O + 4-Fluoromuconolactone <=> 2 H+ + Maleylacetate + F- | cytosol | 3.1.1.45 | YP_026268.1 | -
rxn03800_c0: Protoanemonin lactonohydrolase | H2O + Protoanemonin => H+ + cis-Acetylacrylate | cytosol | 3.1.1.45 | YP_026268.1 | -
rxn03801_c0: rxn03801 | H2O + cis-2-Chlorodienelactone => H+ + 2-Chloromaleylacetate | cytosol | 3.1.1.45 | YP_026268.1 | -
rxn04650_c0: 4-carboxymethylenebut-2-en-4-olide lactonohydrolase | H2O + 2,5-Dichloro-carboxymethylenebut-2-en-4-olide => H+ + 2,5-Dichloro-4-oxohex-2-enedioate | cytosol | 3.1.1.45 | YP_026268.1 | -
rxn04653_c0: 4-carboxymethylenebut-2-en-4-olide lactonohydrolase | H2O + trans-4-Carboxymethylenebut-2-en-4-olide => H+ + Maleylacetate | cytosol | 3.1.1.45 | YP_026268.1 | -
rxn15998_c0: 2,3,5-trichlorodienelactone lactonohydrolase | H2O + 2,3,5-Trichlorodienelactone => H+ + 2,3,5-Trichloromaleylacetate | cytosol | 3.1.1.45 | YP_026268.1 | -
rxn16082_c0: dienelactone hydrolase | H2O + 3-Chloro-2-methyldienelactone => H+ + 3-Chloro-2-methylmaleylacetate | cytosol | 3.1.1.45 | YP_026268.1 | -
rxn16084_c0: dienelactone hydrolase | H2O + 2-Chloro-5-methyl-cis-dienelactone => H+ + 2-Chloro-5-methylmaleylacetate | cytosol | 3.1.1.45 | YP_026268.1 | -
rxn16086_c0: maleylacetate reductase | H+ + NADH + 5-Methylmaleylacetate => NAD + 2-Methyl-3-oxoadipate | cytosol | 1.3.1.32 | NP_414846.1 or NP_415816.1 or NP_415903.4 or NP_415933.1 or NP_415961.1 or NP_416042.2 or NP_417147.1 or NP_418045.4 | -